C_symbiosum (DriesClose/Validation-PaRMMoSaHN), a genome-scale metabolic model of an organism or community that the file does not name: subsystems with one or two reactions (part 2 of 4)

D-cycloserine biosynthesis
- Acetyl-CoA + L-Serine -> CoA + O-Acetyl-L-serine in the cytosol. acetyl-CoA:L-serine O-acetyltransferase (EC 2.3.1.30), encoded by NOEMGP_15555.

N-3-oxalyl-L-2,3-diaminopropanoate biosynthesis
- Acetyl-CoA + L-Serine -> CoA + O-Acetyl-L-serine in the cytosol. acetyl-CoA:L-serine O-acetyltransferase (EC 2.3.1.30), encoded by NOEMGP_15555.
- Oxalyl-CoA + L-2,3-Diaminopropionate -> H+ + CoA + N3-Oxalyl-L-2,3-diaminopropanoate in the cytosol. Oxalyl-CoA:L-2,3-diaminopropanoate N3-oxalyltransferase (EC 2.3.1.58), encoded by NOEMGP_05160 or NOEMGP_13155.

vancomycin resistance II
- L-Serine <-> D-Serine in the cytosol. serine racemase (EC 5.1.1.10, 5.1.1.18), encoded by NOEMGP_04475.
- H2O + Ala-Ala -> 2 D-Alanine in the cytosol. D-Ala-D-Ala dipeptidase (EC 3.4.13.22), no gene assigned.

PWY-8140
- L-Serine <-> D-Serine in the cytosol. serine racemase (EC 5.1.1.10, 5.1.1.18), encoded by NOEMGP_04475.

betanidin degradation
- H2O2 + Methanol -> 2 H2O + Formaldehyde in the cytosol. methanol:hydrogen-peroxide oxidoreductase (EC 1.11.1.6, 1.11.1.21), encoded by NOEMGP_01435.

matairesinol biosynthesis
- H2O2 + Methanol -> 2 H2O + Formaldehyde in the cytosol. methanol:hydrogen-peroxide oxidoreductase (EC 1.11.1.6, 1.11.1.21), encoded by NOEMGP_01435.

sesamin biosynthesis
- H2O2 + Methanol -> 2 H2O + Formaldehyde in the cytosol. methanol:hydrogen-peroxide oxidoreductase (EC 1.11.1.6, 1.11.1.21), encoded by NOEMGP_01435.

justicidin B biosynthesis
- H2O2 + Methanol -> 2 H2O + Formaldehyde in the cytosol. methanol:hydrogen-peroxide oxidoreductase (EC 1.11.1.6, 1.11.1.21), encoded by NOEMGP_01435.

baicalein degradation (hydrogen peroxide detoxification)
- H2O2 + Methanol -> 2 H2O + Formaldehyde in the cytosol. methanol:hydrogen-peroxide oxidoreductase (EC 1.11.1.6, 1.11.1.21), encoded by NOEMGP_01435.

luteolin triglucuronide degradation
- H2O2 + Methanol -> 2 H2O + Formaldehyde in the cytosol. methanol:hydrogen-peroxide oxidoreductase (EC 1.11.1.6, 1.11.1.21), encoded by NOEMGP_01435.

xanthommatin biosynthesis
- H2O2 + Methanol -> 2 H2O + Formaldehyde in the cytosol. methanol:hydrogen-peroxide oxidoreductase (EC 1.11.1.6, 1.11.1.21), encoded by NOEMGP_01435.

S-methyl-L-methionine cycle
- L-Methionine + S-Adenosyl-L-methionine <-> S-Adenosyl-homocysteine + S-Methyl-L-methionine in the cytosol. S-Adenosyl-L-methionine:L-methionine S-methyltransferase (EC 2.1.1.12), encoded by NOEMGP_08515.
- S-Adenosyl-L-methionine + Selenomethionine -> S-Adenosyl-homocysteine + Se-Methylselenomethionine in the cytosol. S-Adenosyl-L-methionine:L-methionine S-methyltransferase (EC 2.1.1.12), encoded by NOEMGP_08515.

dimethylsulfoniopropanoate biosynthesis I (Wollastonia)
- L-Methionine + S-Adenosyl-L-methionine <-> S-Adenosyl-homocysteine + S-Methyl-L-methionine in the cytosol. S-Adenosyl-L-methionine:L-methionine S-methyltransferase (EC 2.1.1.12), encoded by NOEMGP_08515.
- S-Adenosyl-L-methionine + Selenomethionine -> S-Adenosyl-homocysteine + Se-Methylselenomethionine in the cytosol. S-Adenosyl-L-methionine:L-methionine S-methyltransferase (EC 2.1.1.12), encoded by NOEMGP_08515.

dimethylsulfoniopropanoate biosynthesis II (Spartina)
- L-Methionine + S-Adenosyl-L-methionine <-> S-Adenosyl-homocysteine + S-Methyl-L-methionine in the cytosol. S-Adenosyl-L-methionine:L-methionine S-methyltransferase (EC 2.1.1.12), encoded by NOEMGP_08515.
- S-Adenosyl-L-methionine + Selenomethionine -> S-Adenosyl-homocysteine + Se-Methylselenomethionine in the cytosol. S-Adenosyl-L-methionine:L-methionine S-methyltransferase (EC 2.1.1.12), encoded by NOEMGP_08515.

seleno-amino acid detoxification and volatilization II
- L-Methionine + S-Adenosyl-L-methionine <-> S-Adenosyl-homocysteine + S-Methyl-L-methionine in the cytosol. S-Adenosyl-L-methionine:L-methionine S-methyltransferase (EC 2.1.1.12), encoded by NOEMGP_08515.
- S-Adenosyl-L-methionine + Selenomethionine -> S-Adenosyl-homocysteine + Se-Methylselenomethionine in the cytosol. S-Adenosyl-L-methionine:L-methionine S-methyltransferase (EC 2.1.1.12), encoded by NOEMGP_08515.

fosfomycin biosynthesis
- Phosphoenolpyruvate <-> 3-Phosphonopyruvate in the cytosol. Phosphoenolpyruvate 2,3-phosphonomutase (EC 5.4.2.9), encoded by NOEMGP_04155.
- 2 H+ + 3-Phosphonopyruvate -> CO2 + Phosphonoacetaldehyde in the cytosol. 3-phosphonopyruvate carboxy-lyase (EC 4.1.1.82), no gene assigned.

dehydrophos biosynthesis
- Phosphoenolpyruvate <-> 3-Phosphonopyruvate in the cytosol. Phosphoenolpyruvate 2,3-phosphonomutase (EC 5.4.2.9), encoded by NOEMGP_04155.
- 2 H+ + 3-Phosphonopyruvate -> CO2 + Phosphonoacetaldehyde in the cytosol. 3-phosphonopyruvate carboxy-lyase (EC 4.1.1.82), no gene assigned.

FR-900098 and FR-33289 antibiotics biosynthesis
- Phosphoenolpyruvate <-> 3-Phosphonopyruvate in the cytosol. Phosphoenolpyruvate 2,3-phosphonomutase (EC 5.4.2.9), encoded by NOEMGP_04155.

rhizocticin A and B biosynthesis
- Phosphoenolpyruvate <-> 3-Phosphonopyruvate in the cytosol. Phosphoenolpyruvate 2,3-phosphonomutase (EC 5.4.2.9), encoded by NOEMGP_04155.
- 2 H+ + 3-Phosphonopyruvate -> CO2 + Phosphonoacetaldehyde in the cytosol. 3-phosphonopyruvate carboxy-lyase (EC 4.1.1.82), no gene assigned.

PWY-8067
- Phosphoenolpyruvate <-> 3-Phosphonopyruvate in the cytosol. Phosphoenolpyruvate 2,3-phosphonomutase (EC 5.4.2.9), encoded by NOEMGP_04155.
- 2 H+ + 3-Phosphonopyruvate -> CO2 + Phosphonoacetaldehyde in the cytosol. 3-phosphonopyruvate carboxy-lyase (EC 4.1.1.82), no gene assigned.

L-ornithine degradation II (Stickland reaction)
- Ornithine <-> D-Ornithine in the cytosol. ornithine racemase (EC 5.1.1.10, 5.1.1.12), encoded by NOEMGP_04475.
- Carbamoylphosphate + Ornithine -> Phosphate + H+ + Citrulline in the cytosol. Carbamoyl-phosphate:L-ornithine carbamoyltransferase (EC 2.1.3.3), encoded by NOEMGP_01130.

staphyloferrin A biosynthesis
- Ornithine <-> D-Ornithine in the cytosol. ornithine racemase (EC 5.1.1.10, 5.1.1.12), encoded by NOEMGP_04475.

L-tryptophan degradation VIII (to tryptophol)
- 2-Oxoglutarate + L-Tryptophan <-> L-Glutamate + Indolepyruvate in the cytosol. L-Tryptophan:2-oxoglutarate aminotransferase (EC 2.6.1.1, 2.6.1.57, 2.6.1.27), encoded by NOEMGP_12130 or NOEMGP_17970 or NOEMGP_22015.
- 2-Oxoglutarate + 5-Hydroxy-L-tryptophan <-> L-Glutamate + 5-Hydroxyindolepyruvate in the cytosol. 5-Hydroxy-L-tryptophan:2-oxoglutarate aminotransferase (EC 2.6.1.1, 2.6.1.57, 2.6.1.27), encoded by NOEMGP_12130 or NOEMGP_17970 or NOEMGP_22015.

L-tyrosine degradation II
- 2-Oxoglutarate + L-Tryptophan <-> L-Glutamate + Indolepyruvate in the cytosol. L-Tryptophan:2-oxoglutarate aminotransferase (EC 2.6.1.1, 2.6.1.57, 2.6.1.27), encoded by NOEMGP_12130 or NOEMGP_17970 or NOEMGP_22015.
- 2-Oxoglutarate + 5-Hydroxy-L-tryptophan <-> L-Glutamate + 5-Hydroxyindolepyruvate in the cytosol. 5-Hydroxy-L-tryptophan:2-oxoglutarate aminotransferase (EC 2.6.1.1, 2.6.1.57, 2.6.1.27), encoded by NOEMGP_12130 or NOEMGP_17970 or NOEMGP_22015.

4-hydroxyphenylpyruvate biosynthesis
- 2-Oxoglutarate + L-Tryptophan <-> L-Glutamate + Indolepyruvate in the cytosol. L-Tryptophan:2-oxoglutarate aminotransferase (EC 2.6.1.1, 2.6.1.57, 2.6.1.27), encoded by NOEMGP_12130 or NOEMGP_17970 or NOEMGP_22015.
- 2-Oxoglutarate + 5-Hydroxy-L-tryptophan <-> L-Glutamate + 5-Hydroxyindolepyruvate in the cytosol. 5-Hydroxy-L-tryptophan:2-oxoglutarate aminotransferase (EC 2.6.1.1, 2.6.1.57, 2.6.1.27), encoded by NOEMGP_12130 or NOEMGP_17970 or NOEMGP_22015.

atromentin biosynthesis
- 2-Oxoglutarate + L-Tryptophan <-> L-Glutamate + Indolepyruvate in the cytosol. L-Tryptophan:2-oxoglutarate aminotransferase (EC 2.6.1.1, 2.6.1.57, 2.6.1.27), encoded by NOEMGP_12130 or NOEMGP_17970 or NOEMGP_22015.
- 2-Oxoglutarate + 5-Hydroxy-L-tryptophan <-> L-Glutamate + 5-Hydroxyindolepyruvate in the cytosol. 5-Hydroxy-L-tryptophan:2-oxoglutarate aminotransferase (EC 2.6.1.1, 2.6.1.57, 2.6.1.27), encoded by NOEMGP_12130 or NOEMGP_17970 or NOEMGP_22015.

indole-3-acetate biosynthesis VI (bacteria)
- 2-Oxoglutarate + L-Tryptophan <-> L-Glutamate + Indolepyruvate in the cytosol. L-Tryptophan:2-oxoglutarate aminotransferase (EC 2.6.1.1, 2.6.1.57, 2.6.1.27), encoded by NOEMGP_12130 or NOEMGP_17970 or NOEMGP_22015.
- 2-Oxoglutarate + 5-Hydroxy-L-tryptophan <-> L-Glutamate + 5-Hydroxyindolepyruvate in the cytosol. 5-Hydroxy-L-tryptophan:2-oxoglutarate aminotransferase (EC 2.6.1.1, 2.6.1.57, 2.6.1.27), encoded by NOEMGP_12130 or NOEMGP_17970 or NOEMGP_22015.

L-homophenylalanine biosynthesis
- 2-Oxoglutarate + L-Phenylalanine <-> L-Glutamate + Phenylpyruvate in the cytosol. L-Phenylalanine:2-oxoglutarate aminotransferase (EC 2.6.1.1, 2.6.1.57, 2.6.1.27), encoded by NOEMGP_12130 or NOEMGP_17970 or NOEMGP_18415 or NOEMGP_22015.

phenylpropanoid biosynthesis, initial reactions
- L-Phenylalanine -> NH3 + (E)-Cinnamate in the cytosol. L-phenylalanine ammonia-lyase (trans-cinnamate-forming) (EC 4.3.1.23, 4.3.1.25), encoded by NOEMGP_00750 or NOEMGP_14320 or NOEMGP_14590 or NOEMGP_16815.

ephedrine biosynthesis
- L-Phenylalanine -> NH3 + (E)-Cinnamate in the cytosol. L-phenylalanine ammonia-lyase (trans-cinnamate-forming) (EC 4.3.1.23, 4.3.1.25), encoded by NOEMGP_00750 or NOEMGP_14320 or NOEMGP_14590 or NOEMGP_16815.

trans-cinnamoyl-CoA biosynthesis
- L-Phenylalanine -> NH3 + (E)-Cinnamate in the cytosol. L-phenylalanine ammonia-lyase (trans-cinnamate-forming) (EC 4.3.1.23, 4.3.1.25), encoded by NOEMGP_00750 or NOEMGP_14320 or NOEMGP_14590 or NOEMGP_16815.

naringenin biosynthesis (engineered)
- L-Phenylalanine -> NH3 + (E)-Cinnamate in the cytosol. L-phenylalanine ammonia-lyase (trans-cinnamate-forming) (EC 4.3.1.23, 4.3.1.25), encoded by NOEMGP_00750 or NOEMGP_14320 or NOEMGP_14590 or NOEMGP_16815.
- L-Tyrosine -> NH3 + 4-Coumarate in the cytosol. L-tyrosine ammonia-lyase (trans-p-hydroxycinnamate-forming) (EC 4.3.1.23, 4.3.1.25), encoded by NOEMGP_00750 or NOEMGP_14320 or NOEMGP_14590 or NOEMGP_16815.

pyruvate fermentation to lactate
- NAD + L-Lactate <-> H+ + Pyruvate + NADH in the cytosol. (S)-Lactate:NAD+ oxidoreductase (EC 1.1.1.27), encoded by NOEMGP_17940 or NOEMGP_18285.
- NAD + 3-Mercaptolactate <-> H+ + NADH + Mercaptopyruvate in the cytosol. 3-Mercaptolactate:NAD+ oxidoreductase (EC 1.1.1.27), encoded by NOEMGP_17940 or NOEMGP_18285.

methanofuran biosynthesis
- H+ + L-Tyrosine -> CO2 + Tyramine in the cytosol. L-tyrosine carboxy-lyase (tyramine-forming) (EC 4.1.1.28, 4.1.1.25), no gene assigned.
- H+ + L-Dopa -> CO2 + Dopamine in the cytosol. 3,4-Dihydroxy-L-phenylalanine carboxy-lyase (EC 4.1.1.28, 4.1.1.25), no gene assigned.

betaxanthin biosynthesis (via dopamine)
- H+ + L-Tyrosine -> CO2 + Tyramine in the cytosol. L-tyrosine carboxy-lyase (tyramine-forming) (EC 4.1.1.28, 4.1.1.25), no gene assigned.
- H+ + L-Dopa -> CO2 + Dopamine in the cytosol. 3,4-Dihydroxy-L-phenylalanine carboxy-lyase (EC 4.1.1.28, 4.1.1.25), no gene assigned.

betaxanthin biosynthesis
- H+ + L-Tyrosine -> CO2 + Tyramine in the cytosol. L-tyrosine carboxy-lyase (tyramine-forming) (EC 4.1.1.28, 4.1.1.25), no gene assigned.
- H+ + L-Dopa -> CO2 + Dopamine in the cytosol. 3,4-Dihydroxy-L-phenylalanine carboxy-lyase (EC 4.1.1.28, 4.1.1.25), no gene assigned.

(S)-reticuline biosynthesis II
- H+ + L-Tyrosine -> CO2 + Tyramine in the cytosol. L-tyrosine carboxy-lyase (tyramine-forming) (EC 4.1.1.28, 4.1.1.25), no gene assigned.
- H+ + L-Dopa -> CO2 + Dopamine in the cytosol. 3,4-Dihydroxy-L-phenylalanine carboxy-lyase (EC 4.1.1.28, 4.1.1.25), no gene assigned.

catecholamine biosynthesis
- H+ + L-Tyrosine -> CO2 + Tyramine in the cytosol. L-tyrosine carboxy-lyase (tyramine-forming) (EC 4.1.1.28, 4.1.1.25), no gene assigned.
- H+ + L-Dopa -> CO2 + Dopamine in the cytosol. 3,4-Dihydroxy-L-phenylalanine carboxy-lyase (EC 4.1.1.28, 4.1.1.25), no gene assigned.

octopamine biosynthesis
- H+ + L-Tyrosine -> CO2 + Tyramine in the cytosol. L-tyrosine carboxy-lyase (tyramine-forming) (EC 4.1.1.28, 4.1.1.25), no gene assigned.
- H+ + L-Dopa -> CO2 + Dopamine in the cytosol. 3,4-Dihydroxy-L-phenylalanine carboxy-lyase (EC 4.1.1.28, 4.1.1.25), no gene assigned.

Amaryllidacea alkaloids biosynthesis
- H+ + L-Tyrosine -> CO2 + Tyramine in the cytosol. L-tyrosine carboxy-lyase (tyramine-forming) (EC 4.1.1.28, 4.1.1.25), no gene assigned.
- H+ + L-Dopa -> CO2 + Dopamine in the cytosol. 3,4-Dihydroxy-L-phenylalanine carboxy-lyase (EC 4.1.1.28, 4.1.1.25), no gene assigned.

L-dopa degradation II (bacterial)
- H+ + L-Tyrosine -> CO2 + Tyramine in the cytosol. L-tyrosine carboxy-lyase (tyramine-forming) (EC 4.1.1.28, 4.1.1.25), no gene assigned.
- H+ + L-Dopa -> CO2 + Dopamine in the cytosol. 3,4-Dihydroxy-L-phenylalanine carboxy-lyase (EC 4.1.1.28, 4.1.1.25), no gene assigned.

jadomycin biosynthesis
- ATP + H2CO3 + Acetyl-CoA -> Phosphate + H+ + ADP + Malonyl-CoA in the cytosol. Acetyl-CoA:carbon-dioxide ligase (ADP-forming) (EC 6.4.1.2), encoded by NOEMGP_03760 and (NOEMGP_03770 or NOEMGP_04045 or NOEMGP_11075 or NOEMGP_14460 or NOEMGP_18325).

2-hydroxypenta-2,4-dienoate degradation
- Pyruvate + Acetaldehyde <-> 4-Hydroxy-2-oxovalerate in the cytosol. 4-hydroxy-2-oxopentanoate pyruvate-lyase (acetaldehyde-forming) (EC 4.1.3.39), encoded by NOEMGP_00520.
- Pyruvate + Propanal <-> 4-Hydroxy-2-oxohexanoate in the cytosol. 4-hydroxy-2-oxopentanoate aldolase(p-xylene) (EC 4.1.3.39), encoded by NOEMGP_00520.

mannitol degradation I
- NAD + D-mannitol-1-phosphate <-> H+ + NADH + D-fructose-6-phosphate in the cytosol. D-Mannitol-1-phosphate:NAD+ 5-oxidoreductase (EC 1.1.1.17), encoded by NOEMGP_07210.
- NAD + D-mannitol-1-phosphate <-> H+ + NADH + 6-O-phosphonato-beta-D-fructofuranose in the cytosol. D-Mannitol-1-phosphate:NAD+ 5-oxidoreductase (EC 1.1.1.17), encoded by NOEMGP_07210.

chitin degradation I (archaea)
- H2O + D-Glucosamine phosphate -> NH3 + D-fructose-6-phosphate in the cytosol. D-glucosamine-6-phosphate aminohydrolase (ketol isomerizing) (EC 3.5.99.6, 5.3.1.10), encoded by NOEMGP_07645 or NOEMGP_12665.
- H2O + D-Glucosamine phosphate -> NH3 + 6-O-phosphonato-beta-D-fructofuranose in the cytosol. D-glucosamine-6-phosphate aminohydrolase (ketol isomerizing) (EC 3.5.99.6, 5.3.1.10), encoded by NOEMGP_07645 or NOEMGP_12665.

urea degradation I
- ATP + H2CO3 + Urea -> Phosphate + H+ + ADP + Allophanate in the cytosol. Urea:carbon-dioxide ligase (ADP-forming) (EC 6.3.4.6, 3.5.1.45), encoded by (NOEMGP_09090 or NOEMGP_09380) and NOEMGP_16385.
- H2O + CO2 + ATP + Urea -> Phosphate + 2 H+ + ADP + Allophanate in the cytosol. Urea carboxylase (EC 6.3.4.6, 3.5.1.45), encoded by (NOEMGP_09090 or NOEMGP_09380) and NOEMGP_16385.

L-cysteine degradation II
- H2O + L-Cysteine -> H+ + Pyruvate + NH3 + H2S in the cytosol. L-Cysteine hydrogen-sulfide-lyase (deaminating; pyruvate-forming) (EC 4.4.1.1, 4.2.1.15), encoded by NOEMGP_01710.

nitrate reduction II (assimilatory)
- H+ + NADH + Nitrate -> H2O + Nitrite + NAD in the cytosol. nitrite:NAD+ oxidoreductase (EC 1.7.1.1, 1.6.6.1), encoded by NOEMGP_19180.

3-oxoadipate degradation
- CoA + 3-Oxoadipyl-CoA -> Acetyl-CoA + Succinyl-CoA in the cytosol. Succinyl-CoA:acetyl-CoA C-acyltransferase (EC 2.3.1.9, 2.3.1.16), encoded by NOEMGP_10645 or NOEMGP_14215 or NOEMGP_15040.

CDP-diacylglycerol biosynthesis II
- H+ + NADH + Glycerone-phosphate -> NAD + Glycerol-3-phosphate in the cytosol. sn-Glycerol-3-phosphate:NAD+ 2-oxidoreductase (EC 1.1.1.8), encoded by NOEMGP_02185.
- H+ + NADPH + Glycerone-phosphate -> NADP + Glycerol-3-phosphate in the cytosol. sn-Glycerol-3-phosphate:NADP+ 2-oxidoreductase (EC 1.1.1.94), encoded by NOEMGP_02185.

CDP-diacylglycerol biosynthesis I
- H+ + NADH + Glycerone-phosphate -> NAD + Glycerol-3-phosphate in the cytosol. sn-Glycerol-3-phosphate:NAD+ 2-oxidoreductase (EC 1.1.1.8), encoded by NOEMGP_02185.
- H+ + NADPH + Glycerone-phosphate -> NADP + Glycerol-3-phosphate in the cytosol. sn-Glycerol-3-phosphate:NADP+ 2-oxidoreductase (EC 1.1.1.94), encoded by NOEMGP_02185.

CDP-diacylglycerol biosynthesis III
- H+ + NADH + Glycerone-phosphate -> NAD + Glycerol-3-phosphate in the cytosol. sn-Glycerol-3-phosphate:NAD+ 2-oxidoreductase (EC 1.1.1.8), encoded by NOEMGP_02185.
- H+ + NADPH + Glycerone-phosphate -> NADP + Glycerol-3-phosphate in the cytosol. sn-Glycerol-3-phosphate:NADP+ 2-oxidoreductase (EC 1.1.1.94), encoded by NOEMGP_02185.

glycerol-3-phosphate shuttle
- H+ + NADH + Glycerone-phosphate -> NAD + Glycerol-3-phosphate in the cytosol. sn-Glycerol-3-phosphate:NAD+ 2-oxidoreductase (EC 1.1.1.8), encoded by NOEMGP_02185.

phosphatidate biosynthesis (yeast)
- H+ + NADH + Glycerone-phosphate -> NAD + Glycerol-3-phosphate in the cytosol. sn-Glycerol-3-phosphate:NAD+ 2-oxidoreductase (EC 1.1.1.8), encoded by NOEMGP_02185.

glycerol degradation I
- ATP + Glycerol -> H+ + ADP + Glycerol-3-phosphate in the cytosol. ATP:glycerol 3-phosphotransferase (EC 2.7.1.30), encoded by NOEMGP_10460 or NOEMGP_19110 or NOEMGP_22345.

L-cysteine degradation III
- 2-Oxoglutarate + L-Cysteine <-> L-Glutamate + Mercaptopyruvate in the cytosol. L-Cysteine:2-oxoglutarate aminotransferase (EC 2.6.1.1), encoded by NOEMGP_12130 or NOEMGP_17970 or NOEMGP_22015.

L-cysteine biosynthesis VIII (Thermococcus kodakarensis)
- O-Acetyl-L-serine + H2S -> Acetate + L-Cysteine in the cytosol. O3-acetyl-L-serine:hydrogen-sulfide 2-amino-2-carboxyethyltransferase (EC 2.5.1.47), encoded by NOEMGP_05160 or NOEMGP_13155.

PWY3
- H2O + Cys-Gly -> Glycine + L-Cysteine in the cytosol. L-cysteinylglycine dipeptidase (EC 3.4.13.18), encoded by NOEMGP_02995 or NOEMGP_09650.

putrescine degradation IV
- 2 H+ + NADH + beta-Alanine <-> H2O + NAD + 3-Aminopropanal in the cytosol. 3-aminopropanal:NAD+ oxidoreductase (EC 1.2.1.3, 1.1.1.70), encoded by NOEMGP_11310.
- H2O + NAD + 4-Aminobutanal -> 2 H+ + NADH + GABA in the cytosol. 4-aminobutanal:NAD+ 1-oxidoreductase (EC 1.2.1.3, 1.1.1.70), encoded by NOEMGP_11310.

putrescine degradation V
- 2 H+ + NADH + beta-Alanine <-> H2O + NAD + 3-Aminopropanal in the cytosol. 3-aminopropanal:NAD+ oxidoreductase (EC 1.2.1.3, 1.1.1.70), encoded by NOEMGP_11310.
- H2O + NAD + 4-Aminobutanal -> 2 H+ + NADH + GABA in the cytosol. 4-aminobutanal:NAD+ 1-oxidoreductase (EC 1.2.1.3, 1.1.1.70), encoded by NOEMGP_11310.

nicotine degradation I (pyridine pathway)
- 2-Oxoglutarate + beta-Alanine <-> L-Glutamate + 3-Oxopropanoate in the cytosol. beta-alanine:2-oxoglutarate aminotransferase (EC 2.6.1.19), encoded by NOEMGP_01125 or NOEMGP_12190.
- 2-Oxoglutarate + GABA <-> L-Glutamate + 4-Oxobutanoate in the cytosol. 4-Aminobutanoate:2-oxoglutarate aminotransferase (EC 2.6.1.19), encoded by NOEMGP_01125.

4-aminobutanoate degradation I
- 2-Oxoglutarate + beta-Alanine <-> L-Glutamate + 3-Oxopropanoate in the cytosol. beta-alanine:2-oxoglutarate aminotransferase (EC 2.6.1.19), encoded by NOEMGP_01125 or NOEMGP_12190.
- 2-Oxoglutarate + GABA <-> L-Glutamate + 4-Oxobutanoate in the cytosol. 4-Aminobutanoate:2-oxoglutarate aminotransferase (EC 2.6.1.19), encoded by NOEMGP_01125.

4-aminobutanoate degradation III
- 2-Oxoglutarate + beta-Alanine <-> L-Glutamate + 3-Oxopropanoate in the cytosol. beta-alanine:2-oxoglutarate aminotransferase (EC 2.6.1.19), encoded by NOEMGP_01125 or NOEMGP_12190.
- 2-Oxoglutarate + GABA <-> L-Glutamate + 4-Oxobutanoate in the cytosol. 4-Aminobutanoate:2-oxoglutarate aminotransferase (EC 2.6.1.19), encoded by NOEMGP_01125.

4-aminobutanoate degradation II
- 2-Oxoglutarate + beta-Alanine <-> L-Glutamate + 3-Oxopropanoate in the cytosol. beta-alanine:2-oxoglutarate aminotransferase (EC 2.6.1.19), encoded by NOEMGP_01125 or NOEMGP_12190.
- 2-Oxoglutarate + GABA <-> L-Glutamate + 4-Oxobutanoate in the cytosol. 4-Aminobutanoate:2-oxoglutarate aminotransferase (EC 2.6.1.19), encoded by NOEMGP_01125.

PWY-8120
- 2-Oxoglutarate + beta-Alanine <-> L-Glutamate + 3-Oxopropanoate in the cytosol. beta-alanine:2-oxoglutarate aminotransferase (EC 2.6.1.19), encoded by NOEMGP_01125 or NOEMGP_12190.
- H+ + NADPH + 3-Oxopropanoate -> NADP + Hydracrylic acid in the cytosol. 3-hydroxypropionate:NADP+ oxidoreductase (EC 1.1.1.298), encoded by NOEMGP_14250.

pyruvate fermentation to propanoate I
- Pyruvate + D-methylmalonyl-CoA <-> Oxaloacetate + Propionyl-CoA in the cytosol. (S)-2-Methyl-3-oxopropanoyl-CoA:pyruvate carboxyltransferase (EC 2.1.3.1), encoded by NOEMGP_03750.

glycine biosynthesis I
- H2O + Glycine + 5-10-Methylenetetrahydrofolate <-> L-Serine + Tetrahydrofolate in the cytosol. 5,10-Methylenetetrahydrofolate:glycine hydroxymethyltransferase (EC 2.1.2.1), no gene assigned.
- L-Serine + H4MPT -> H2O + Glycine + 5,10-Methylenetetrahydromethanopterin in the cytosol. 5,10-methylenetetrahydromethanopterin:glycine hydroxymethyltransferase (EC 2.1.2.1), no gene assigned. Closed in the default model.

CDP-4-dehydro-3,6-dideoxy-D-glucose biosynthesis
- Glucose-1-phosphate + CTP <-> PPi + CDP-glucose in the cytosol. CTP:alpha-D-glucose-1-phosphate cytidylyltransferase (EC 2.7.7.33), encoded by NOEMGP_16890.
- CDP-glucose -> H2O + CDP-4-dehydro-6-deoxy-D-glucose in the cytosol. CDPglucose 4,6-hydro-lyase (EC 4.2.1.45), encoded by NOEMGP_16895.

pyrimidine nucleobases salvage I
- PRPP + Uracil -> PPi + H+ + UMP in the cytosol. UMP:diphosphate phospho-alpha-D-ribosyltransferase (EC 2.4.2.9), encoded by NOEMGP_01490.

acridone alkaloid biosynthesis
- NH3 + Chorismate -> H2O + H+ + Pyruvate + Anthranilate in the cytosol. chorismate pyruvate-lyase (amino-accepting; anthranilate-forming) (EC 4.1.3.27), encoded by NOEMGP_16625 and NOEMGP_16630.
- L-Glutamine + Chorismate -> H+ + Pyruvate + L-Glutamate + Anthranilate in the cytosol. Chorismate pyruvate-lyase (amino-accepting) (EC 4.1.3.27), encoded by NOEMGP_16625 and NOEMGP_16630.

4-hydroxy-2(1H)-quinolone biosynthesis
- NH3 + Chorismate -> H2O + H+ + Pyruvate + Anthranilate in the cytosol. chorismate pyruvate-lyase (amino-accepting; anthranilate-forming) (EC 4.1.3.27), encoded by NOEMGP_16625 and NOEMGP_16630.
- L-Glutamine + Chorismate -> H+ + Pyruvate + L-Glutamate + Anthranilate in the cytosol. Chorismate pyruvate-lyase (amino-accepting) (EC 4.1.3.27), encoded by NOEMGP_16625 and NOEMGP_16630.

glycerol degradation II
- NAD + Glycerol <-> H+ + NADH + Glycerone in the cytosol. glycerol:NAD+ 2-oxidoreductase (EC 1.1.1.6), encoded by NOEMGP_16115.
- ATP + Glycerone -> H+ + ADP + Glycerone-phosphate in the cytosol. ATP:glycerone phosphotransferase (EC 2.7.1.29), encoded by NOEMGP_14725 or NOEMGP_15750.

prenylated FMNH2 biosynthesis
- ATP + Choline -> H+ + ADP + Phosphocholine in the cytosol. ATP:choline phosphotransferase (EC 2.7.1.32), encoded by NOEMGP_08630.

phosphatidylcholine resynthesis via glycerophosphocholine
- H2O + Glycerophosphocholine -> H+ + Glycerol-3-phosphate + Choline in the cytosol. sn-Glycero-3-phosphocholine glycerophosphohydrolase (EC 3.1.4.46), encoded by NOEMGP_10485.
- H2O + Glycerophosphoethanolamine -> H+ + Aminoethanol + Glycerol-3-phosphate in the cytosol. sn-Glycero-3-phosphoethanolamine glycerophosphohydrolase (EC 3.1.4.46), encoded by NOEMGP_10485.

phospholipid remodeling (phosphatidylethanolamine, yeast)
- H2O + Glycerophosphocholine -> H+ + Glycerol-3-phosphate + Choline in the cytosol. sn-Glycero-3-phosphocholine glycerophosphohydrolase (EC 3.1.4.46), encoded by NOEMGP_10485.
- H2O + Glycerophosphoethanolamine -> H+ + Aminoethanol + Glycerol-3-phosphate in the cytosol. sn-Glycero-3-phosphoethanolamine glycerophosphohydrolase (EC 3.1.4.46), encoded by NOEMGP_10485.

glycerol degradation V
- NAD + Glycerol <-> H+ + NADH + Glycerone in the cytosol. glycerol:NAD+ 2-oxidoreductase (EC 1.1.1.6), encoded by NOEMGP_16115.

D-galactonate degradation
- 2-Dehydro-3-deoxy-D-galactonate 6-phosphate <-> Pyruvate + Glyceraldehyde3-phosphate in the cytosol. 2-dehydro-3-deoxy-D-galactonate-6-phosphate D-glyceraldehyde-3-phosphate-lyase (pyruvate-forming) (EC 4.1.2.55, 4.1.2.14), encoded by NOEMGP_12775.
- D-Galactonate -> H2O + 2-Dehydro-3-deoxy-D-galactonate in the cytosol. D-Galactonate hydro-lyase (EC 4.2.1.140, 4.2.1.6), encoded by NOEMGP_08400 or NOEMGP_12845.

L-glucose degradation
- 2-Dehydro-3-deoxy-D-galactonate 6-phosphate <-> Pyruvate + Glyceraldehyde3-phosphate in the cytosol. 2-dehydro-3-deoxy-D-galactonate-6-phosphate D-glyceraldehyde-3-phosphate-lyase (pyruvate-forming) (EC 4.1.2.55, 4.1.2.14), encoded by NOEMGP_12775.

2-deoxy-D-ribose degradation I
- deoxyribose-5-phosphate <-> Acetaldehyde + Glyceraldehyde3-phosphate in the cytosol. 2-deoxy-D-ribose-5-phosphate acetaldehyde-lyase (D-glyceraldehyde-3-phosphate-forming) (EC 4.1.2.4), encoded by NOEMGP_01000 or NOEMGP_05595.

galactitol degradation
- ATP + D-Tagatose 6-phosphate -> H+ + ADP + D-Tagatose 1,6-biphosphate in the cytosol. ATP:D-tagatose-6-phosphate 1-phosphotransferase (EC 2.7.1.11), encoded by NOEMGP_07300 or NOEMGP_12630 or NOEMGP_18635.
- D-Tagatose 1,6-biphosphate <-> Glycerone-phosphate + Glyceraldehyde3-phosphate in the cytosol. D-tagatose 1,6-bisphosphate D-glyceraldehyde-3-phosphate-lyase (glycerone-phosphate-forming) (EC 4.1.2.40), encoded by NOEMGP_06380 or NOEMGP_07955 or NOEMGP_08645 or NOEMGP_14735.

lactose and galactose degradation I
- ATP + D-Tagatose 6-phosphate -> H+ + ADP + D-Tagatose 1,6-biphosphate in the cytosol. ATP:D-tagatose-6-phosphate 1-phosphotransferase (EC 2.7.1.11), encoded by NOEMGP_07300 or NOEMGP_12630 or NOEMGP_18635.
- D-Tagatose 1,6-biphosphate <-> Glycerone-phosphate + Glyceraldehyde3-phosphate in the cytosol. D-tagatose 1,6-bisphosphate D-glyceraldehyde-3-phosphate-lyase (glycerone-phosphate-forming) (EC 4.1.2.40), encoded by NOEMGP_06380 or NOEMGP_07955 or NOEMGP_08645 or NOEMGP_14735.

D-tagatose degradation
- D-Tagatose 1,6-biphosphate <-> Glycerone-phosphate + Glyceraldehyde3-phosphate in the cytosol. D-tagatose 1,6-bisphosphate D-glyceraldehyde-3-phosphate-lyase (glycerone-phosphate-forming) (EC 4.1.2.40), encoded by NOEMGP_06380 or NOEMGP_07955 or NOEMGP_08645 or NOEMGP_14735.

pyrimidine ribonucleosides salvage II
- H2O + Uridine <-> Uracil + D-Ribose in the cytosol. Uridine ribohydrolase (EC 3.2.2.3), encoded by NOEMGP_18195 or NOEMGP_19175.
- H2O + Uridine <-> Uracil + beta-D-Ribofuranose in the cytosol. Uridine ribohydrolase (EC 3.2.2.3), encoded by NOEMGP_18195 or NOEMGP_19175.

pyrimidine ribonucleosides salvage III
- H2O + Uridine <-> Uracil + D-Ribose in the cytosol. Uridine ribohydrolase (EC 3.2.2.3), encoded by NOEMGP_18195 or NOEMGP_19175.
- H2O + Uridine <-> Uracil + beta-D-Ribofuranose in the cytosol. Uridine ribohydrolase (EC 3.2.2.3), encoded by NOEMGP_18195 or NOEMGP_19175.

nitric oxide biosynthesis II (mammals)
- ATP + L-Aspartate + Citrulline -> PPi + 2 H+ + AMP + L-Argininosuccinate in the cytosol. L-Citrulline:L-aspartate ligase (AMP-forming) (EC 6.3.4.5), encoded by NOEMGP_01100.
- L-Argininosuccinate <-> L-Arginine + Fumarate in the cytosol. 2-(Nomega-L-arginino)succinate arginine-lyase (fumarate-forming) (EC 4.3.2.1), encoded by NOEMGP_01105.

canavanine biosynthesis
- ATP + L-Aspartate + Citrulline -> PPi + 2 H+ + AMP + L-Argininosuccinate in the cytosol. L-Citrulline:L-aspartate ligase (AMP-forming) (EC 6.3.4.5), encoded by NOEMGP_01100.
- L-Argininosuccinate <-> L-Arginine + Fumarate in the cytosol. 2-(Nomega-L-arginino)succinate arginine-lyase (fumarate-forming) (EC 4.3.2.1), encoded by NOEMGP_01105.

L-histidine degradation IV
- 2-Oxoglutarate + L-Histidine <-> L-Glutamate + Imidazole pyruvate in the cytosol. L-histidine:2-oxoglutarate aminotransferase (EC 2.6.1.38), encoded by NOEMGP_21690.

imidazole-lactate degradation
- 2-Oxoglutarate + L-Histidine <-> L-Glutamate + Imidazole pyruvate in the cytosol. L-histidine:2-oxoglutarate aminotransferase (EC 2.6.1.38), encoded by NOEMGP_21690.

cannabinoid biosynthesis
- ATP + CoA + Butyrate -> PPi + H+ + AMP + Butyryl-CoA in the cytosol. Butanoate:CoA ligase (AMP-forming) (EC 6.2.1.3), no gene assigned.

AC-BUT-COATRANS
- Acetate + Butyryl-CoA <-> Acetyl-CoA + Butyrate in the cytosol. Butanoyl-CoA:acetate CoA-transferase (EC 2.8.3.8), encoded by NOEMGP_10680.

phosphopantothenate biosynthesis III (archaebacteria)
- Formaldehyde + 3-Methyl-2-oxobutanoate -> 2-Dehydropantoate in the cytosol. 2-dehydropantoate formaldehyde-lyase (3-methyl-2-oxobutanoate-forming) (EC 2.1.2.11), encoded by NOEMGP_09015.
- H2O + 5-10-Methylenetetrahydrofolate + 3-Methyl-2-oxobutanoate <-> Tetrahydrofolate + 2-Dehydropantoate in the cytosol. 5,10-Methylenetetrahydrofolate:3-methyl-2-oxobutanoate hydroxymethyltransferase (EC 2.1.2.11), encoded by NOEMGP_09015.

formaldehyde oxidation VII (THF pathway)
- NADP + 5-10-Methylenetetrahydrofolate <-> NADPH + 5-10-Methenyltetrahydrofolate in the cytosol. 5,10-methylenetetrahydrofolate:NADP+ oxidoreductase (EC 1.5.1.5), encoded by NOEMGP_09010 or NOEMGP_10090.
- H2O + 5-10-Methenyltetrahydrofolate <-> H+ + 10-Formyltetrahydrofolate in the cytosol. 5,10-Methenyltetrahydrofolate 5-hydrolase(decyclizing) (EC 3.5.4.9), encoded by NOEMGP_09010 or NOEMGP_10090.

aldoxime degradation
- H2O + Nicotinamide -> NH3 + Niacin in the cytosol. Nicotinamide amidohydrolase (EC 3.5.1.19), encoded by NOEMGP_02930.

4-hydroxymandelate degradation
- H2O + NAD + p-Hydroxybenzaldehyde <-> 2 H+ + NADH + 4-Hydroxybenzoate in the cytosol. 4-hydroxybenzaldehyde:NAD+ oxidoreductase (EC 1.2.1.64), no gene assigned.
- H2O + NAD + 3-Hydroxybenzaldehyde <-> 2 H+ + NADH + 3-Hydroxybenzoate in the cytosol. 3-hydroxybenzaldehyde:NAD+ oxidoreductase (EC 1.2.1.64), no gene assigned.

mandelate degradation I
- H2O + NAD + p-Hydroxybenzaldehyde <-> 2 H+ + NADH + 4-Hydroxybenzoate in the cytosol. 4-hydroxybenzaldehyde:NAD+ oxidoreductase (EC 1.2.1.64), no gene assigned.
- H2O + NAD + 3-Hydroxybenzaldehyde <-> 2 H+ + NADH + 3-Hydroxybenzoate in the cytosol. 3-hydroxybenzaldehyde:NAD+ oxidoreductase (EC 1.2.1.64), no gene assigned.

4-hydroxybenzoate biosynthesis IV (plants)
- H2O + NAD + p-Hydroxybenzaldehyde <-> 2 H+ + NADH + 4-Hydroxybenzoate in the cytosol. 4-hydroxybenzaldehyde:NAD+ oxidoreductase (EC 1.2.1.64), no gene assigned.
- H2O + NAD + 3-Hydroxybenzaldehyde <-> 2 H+ + NADH + 3-Hydroxybenzoate in the cytosol. 3-hydroxybenzaldehyde:NAD+ oxidoreductase (EC 1.2.1.64), no gene assigned.

D-phenylglycine degradation
- H2O + NAD + p-Hydroxybenzaldehyde <-> 2 H+ + NADH + 4-Hydroxybenzoate in the cytosol. 4-hydroxybenzaldehyde:NAD+ oxidoreductase (EC 1.2.1.64), no gene assigned.
- H2O + NAD + 3-Hydroxybenzaldehyde <-> 2 H+ + NADH + 3-Hydroxybenzoate in the cytosol. 3-hydroxybenzaldehyde:NAD+ oxidoreductase (EC 1.2.1.64), no gene assigned.

mevalonate degradation
- HMG-CoA -> Acetyl-CoA + Acetoacetate in the cytosol. (S)-3-hydroxy-3-methylglutaryl-CoA acetoacetate-lyase (acetyl-CoA-forming) (EC 4.1.3.4), encoded by NOEMGP_13095.
- 3-Hydroxy-3-(4-methylpent-3-en-1-yl)glutaryl-CoA <-> Acetate + 7-Methyl-3-oxo-6-octenoyl-CoA in the cytosol. 3-hydroxy-3-(4-methylpent-3-en-1-yl)glutaryl-CoA acetate-lyase (7-methyl-3-oxooct-6-enoyl-CoA-forming) (EC 4.1.3.4), encoded by NOEMGP_13095.

L-citrulline degradation
- Carbamoylphosphate + Ornithine -> Phosphate + H+ + Citrulline in the cytosol. Carbamoyl-phosphate:L-ornithine carbamoyltransferase (EC 2.1.3.3), encoded by NOEMGP_01130.

ARGDEGRAD-PWY2
- Carbamoylphosphate + Ornithine -> Phosphate + H+ + Citrulline in the cytosol. Carbamoyl-phosphate:L-ornithine carbamoyltransferase (EC 2.1.3.3), encoded by NOEMGP_01130.

S-methyl-5'-thioadenosine degradation IV
- H2O + 5-Methylthioadenosine <-> Adenine + 5-Methylthio-D-ribose in the cytosol. Methylthioadenosine methylthioribohydrolase (EC 3.2.2.9, 3.2.2.16), encoded by NOEMGP_13335.

S-methyl-5'-thioadenosine degradation I
- H2O + 5-Methylthioadenosine <-> Adenine + 5-Methylthio-D-ribose in the cytosol. Methylthioadenosine methylthioribohydrolase (EC 3.2.2.9, 3.2.2.16), encoded by NOEMGP_13335.

S-methyl-5'-thioadenosine degradation II
- Phosphate + 5-Methylthioadenosine <-> Adenine + methylthioribose-1-phosphate in the cytosol. S-methyl-5'-thioadenosine:phosphate S-methyl-5-thio-alpha-D-ribosyl-transferase (EC 2.4.2.28), encoded by NOEMGP_02775.
- Phosphate + 5'-Deoxyadenosine -> Adenine + 5-Deoxyribose-1-phosphate in the cytosol. 5-deoxyadenosine phosphorylase (EC 2.4.2.28), encoded by NOEMGP_02775.

5'-deoxyadenosine degradation I
- Phosphate + 5-Methylthioadenosine <-> Adenine + methylthioribose-1-phosphate in the cytosol. S-methyl-5'-thioadenosine:phosphate S-methyl-5-thio-alpha-D-ribosyl-transferase (EC 2.4.2.28), encoded by NOEMGP_02775.
- Phosphate + 5'-Deoxyadenosine -> Adenine + 5-Deoxyribose-1-phosphate in the cytosol. 5-deoxyadenosine phosphorylase (EC 2.4.2.28), encoded by NOEMGP_02775.

aminopropanol phosphate biosynthesis II
- NAD + L-Threonine -> H+ + NADH + L-2-Amino-acetoacetate in the cytosol. L-Threonine:NAD+ oxidoreductase (EC 1.1.1.103), encoded by NOEMGP_12805 or NOEMGP_14275 or NOEMGP_21915.

L-threonine degradation II
- NAD + L-Threonine -> H+ + NADH + L-2-Amino-acetoacetate in the cytosol. L-Threonine:NAD+ oxidoreductase (EC 1.1.1.103), encoded by NOEMGP_12805 or NOEMGP_14275 or NOEMGP_21915.

UDP-beta-L-arabinose biosynthesis I (from UDP-alpha-D-xylose)
- UDP-L-arabinose <-> UDP-xylose in the cytosol. UDP-L-arabinose 4-epimerase (EC 5.1.3.5), encoded by NOEMGP_01170.

Rapoport-Luebering glycolytic shunt
- H2O + DPG -> Phosphate + 2 H+ + 3-Phosphoglycerate in the cytosol. 2,3-bisphospho-D-glycerate 2-phosphohydrolase (EC 5.4.2.11, 3.1.3.13), no gene assigned.
- 2-Phospho-D-glycerate <-> 3-Phosphoglycerate in the cytosol. 2-Phospho-D-glycerate 2,3-phosphomutase (EC 5.4.2.12), encoded by NOEMGP_21575.

D-arabinose degradation II
- ATP + D-Ribulose -> H+ + ADP + D-Ribulose5-phosphate in the cytosol. ATP:D-ribulose 5-phosphotransferase (EC 2.7.1.16), encoded by NOEMGP_07640 or NOEMGP_09520.

ribitol degradation
- ATP + D-Ribulose -> H+ + ADP + D-Ribulose5-phosphate in the cytosol. ATP:D-ribulose 5-phosphotransferase (EC 2.7.1.16), encoded by NOEMGP_07640 or NOEMGP_09520.

succinoglycan biosynthesis
- UDP-galactose + Undecaprenylphosphate <-> UMP + alpha-D-Galactosyl-diphosphoundecaprenol in the cytosol. UDP galactose:undecaprenyl-phosphate galactose phosphotransferase (EC 2.7.8.6), encoded by NOEMGP_08525.

Salmonella enterica serotype O:4 O antigen biosynthesis (group B1)
- UDP-galactose + Undecaprenylphosphate <-> UMP + alpha-D-Galactosyl-diphosphoundecaprenol in the cytosol. UDP galactose:undecaprenyl-phosphate galactose phosphotransferase (EC 2.7.8.6), encoded by NOEMGP_08525.

Salmonella enterica serotype O:8 O antigen biosynthesis
- UDP-galactose + Undecaprenylphosphate <-> UMP + alpha-D-Galactosyl-diphosphoundecaprenol in the cytosol. UDP galactose:undecaprenyl-phosphate galactose phosphotransferase (EC 2.7.8.6), encoded by NOEMGP_08525.

Salmonella enterica serotype O:9 O antigen biosynthesis
- UDP-galactose + Undecaprenylphosphate <-> UMP + alpha-D-Galactosyl-diphosphoundecaprenol in the cytosol. UDP galactose:undecaprenyl-phosphate galactose phosphotransferase (EC 2.7.8.6), encoded by NOEMGP_08525.

Salmonella enterica serotype O:3,10 O antigen biosynthesis
- UDP-galactose + Undecaprenylphosphate <-> UMP + alpha-D-Galactosyl-diphosphoundecaprenol in the cytosol. UDP galactose:undecaprenyl-phosphate galactose phosphotransferase (EC 2.7.8.6), encoded by NOEMGP_08525.